Cardiolipin Biosynthesis CL(11:0/14:0/a-15:0/18:2(9Z,11Z)) (SMP0184116)

Organism: Homo sapiens
Category: Metabolite Pathway / Metabolic

Description
Cardiolipin (CL) is an important component of the inner mitochondrial membrane where it constitutes about 20% of the total lipid composition. It is essential for the optimal function of numerous enzymes that are involved in mitochondrial energy metabolism (Wikipedia). Cardiolipin biosynthesis occurs mainly in the mitochondria, but there also exists an alternative synthesis route for CDP-diacylglycerol that takes place in the endoplasmic reticulum. This second route may supplement this pathway. All membrane-localized enzymes are coloured dark green in the image. First, dihydroxyacetone phosphate (or glycerone phosphate) from glycolysis is used by the cytosolic enzyme glycerol-3-phosphate dehydrogenase [NAD(+)] to synthesize sn-glycerol 3-phosphate. Second, the mitochondrial outer membrane enzyme glycerol-3-phosphate acyltransferase esterifies an acyl-group to the sn-1 position of sn-glycerol 3-phosphate to form 1-acyl-sn-glycerol 3-phosphate (lysophosphatidic acid or LPA). Third, the enzyme 1-acyl-sn-glycerol-3-phosphate acyltransferase converts LPA into phosphatidic acid (PA or 1,2-diacyl-sn-glycerol 3-phosphate) by esterifying an acyl-group to the sn-2 position of the glycerol backbone. PA is then transferred to the inner mitochondrial membrane to continue cardiolipin synthesis. Fourth, magnesium-dependent phosphatidate cytidylyltransferase catalyzes the conversion of PA into CDP-diacylglycerol. Fifth, CDP-diacylglycerol--glycerol-3-phosphate 3-phosphatidyltransferase synthesizes phosphatidylglycerophosphate (PGP). Sixth, phosphatidylglycerophosphatase and protein-tyrosine phosphatase dephosphorylates PGP to form phosphatidylglycerol (PG). Last, cardiolipin synthase catalyzes the synthesis of cardiolipin by transferring a phosphatidyl group from a second CDP-diacylglycerol to PG. It requires a divalent metal cation cofactor.

Reactions among these elements
1. Dihydroxyacetone phosphate + NADH => Glycerol 3-phosphate + NAD; catalyst: Glycerol-3-phosphate dehydrogenase [NAD(+)], cytoplasmic (GPD1)

Proteins
Glycerol-3-phosphate dehydrogenase [NAD(+)], cytoplasmic (GPD1, P21695); 1-Acyl-sn-glycerol-3-phosphate acyltransferase epsilon (AGPAT5, Q9NUQ2); Phosphatidate cytidylyltransferase 2 (CDS2, O95674); CDP-diacylglycerol--glycerol-3-phosphate 3-phosphatidyltransferase, mitochondrial (PGS1, Q32NB8); Phosphatidylglycerophosphatase and protein-tyrosine phosphatase 1 (PTPMT1, Q8WUK0); Cardiolipin synthase (CRLS1, Q9UJA2); Glycerol-3-phosphate acyltransferase

Genes in the diagram
GPAM

Metabolites
CDP-DG(a-15:0/18:2(9Z,11Z)); Coenzyme A; Cytidine monophosphate; Cytidine triphosphate; Dihydroxyacetone phosphate; Glycerol 3-phosphate; Hydrogen Ion; NAD; NADH; PG(16:0/16:0); Phosphate; Pyrophosphate; Tetradecanoyl-CoA ; Undecanoyl-CoA; Water

References
PMID 16678169, PMID 21173190, PMID 22409430, PMID 16460752, PMID 24549054, PMID 7772607, PMID 14702039, PMID 17974005